Pentose and glucuronate interconversions in Streptococcus pyogenes MGAS315
Subsystem of AGORA2 Streptococcus pyogenes MGAS315, a genome-scale metabolic model of Streptococcus pyogenes MGAS315, version 2.01. It holds 3 reactions and 3 genes.

1. L-arabinitol:NADP oxidoreductase (ABTOXy), EC 1.1.1.21
   L-arabinitol + NADP+ ⇌ L-arabinose + H+ + NADPH  (cytosol)
   Genes: SPYM3_RS07670

2. 2-dehydro-3-deoxygluconokinase (DDGLK), EC 2.7.1.178, 2.7.1.45
   2-Dehydro-3-deoxy-D-gluconate + ATP → 2-Dehydro-3-deoxy-D-gluconate 6-phosphate + ADP + H+  (cytosol)
   Genes: SPYM3_RS02580

3. L-ribulose-phosphate 4-epimerase (RBP4E), EC 5.1.3.4
   L-Ribulose 5-phosphate ⇌ D-xylulose 5-phosphate(2-)  (cytosol)
   Genes: SPYM3_RS00960